Purine catabolism in Campylobacter jejuni subsp jejuni 1997 1
Subsystem of AGORA2 Campylobacter jejuni subsp jejuni 1997 1, a genome-scale metabolic model of Campylobacter jejuni subsp jejuni 1997 1, version 2.01. It holds 11 reactions and 7 genes.

1. 5aizc decarboxylase (5AIZCDC), EC 4.1.1.21
   5-amino-1-(5-phospho-D-ribosyl)imidazole-4-carboxylate + H+ => 5-amino-1-(5-phospho-D-ribosyl)imidazole + CO2  (cytosol)
   Genes: (CJE16_RS02420 and unknown gene) or CJE16_RS02420

2. 5-Hydroxyisourate amidohydrolase (5HISAH)
   5-Hydroxyisourate + H2O <=> 5-Hydroxy-2-oxo-4-ureido-2,5-dihydro-1H-imidazole-5-carboxylate + H+  (cytosol)
   Genes: CJE16_RS00835 or WP_002858139.1 or WP_002873617.1

3. adenosine hydrolase (ADNUC), EC 3.2.2.8
   Adenosine + H2O => Adenine + D-ribose  (cytosol)
   Genes: CJE16_RS05625

4. Purine-Nucleoside Phosphorylase (Deoxyadenosine) (PUNP2), EC 2.4.2.1
   2-deoxyadenosine + phosphate <=> 2-Deoxy-D-ribose 1-phosphate + Adenine  (cytosol)
   Genes: WP_002859707.1

5. Purine-Nucleoside Phosphorylase (Deoxyguanosine) (PUNP4), EC 2.4.2.1, 2.4.2.4
   Deoxyguanosine + phosphate <=> 2-Deoxy-D-ribose 1-phosphate + Guanine  (cytosol)
   Genes: WP_002859707.1

6. Purine-Nucleoside Phosphorylase (Deoxyinosine) (PUNP6), EC 2.4.2.1, 2.4.2.4
   Deoxyinosine + phosphate <=> 2-Deoxy-D-ribose 1-phosphate + Hypoxanthine  (cytosol)
   Genes: WP_002859707.1

7. Purine-Nucleoside Phosphorylase (Inosine) (PUNP5), EC 2.4.2.1, 2.4.2.15
   Inosine + phosphate <=> Hypoxanthine + alpha-D-Ribose 1-phosphate  (cytosol)
   Genes: WP_002859707.1

8. Purine nucleoside:orthophosphate ribosyltransferase (PNSDOPRT)
   Nebularine + phosphate <=> Purine + alpha-D-Ribose 1-phosphate  (cytosol)
   Genes: WP_002859707.1

9. Purine-Nucleoside Phosphorylase (Guanosine) (PUNP3), EC 2.4.2.1, 2.4.2.15
   Guanosine + phosphate <=> Guanine + alpha-D-Ribose 1-phosphate  (cytosol)
   Genes: WP_002859707.1

10. 5-Ureido-4-imidazole carboxylate hydrolase (UICH)
   5-Ureido-4-imidazole carboxylate + H2O + 2 H+ <=> 4-Amino-5-imidazolecarboxylic acid + CO2 + Ammonium  (cytosol)
   Genes: CJE16_RS00775

11. Ureidoglycine aminohydrolase (URDGLYAH), EC 3.5.3.26
   H2O + Ureidoglycine <=> Ammonium + (-)-Ureidoglycolate  (cytosol)
   Genes: CJE16_RS00775